EMBL GEMs Plesiomonas shigelloides NCTC10360: Tyrosine metabolism
Organism: Plesiomonas shigelloides NCTC10360
3 reactions and 1 gene.
The model file names no subsystems; reactions are grouped by the subsystem or pathway that their identifiers have in BiGG, VMH, KEGG or MetaCyc, so a group may be only a fragment of its pathway.

1. 5 carboxymethyl 2 hydroxymuconate delta isomerase, EC 5.3.3.10
   5-Carboxymethyl-2-hydroxymuconate -> 5-Carboxy-2-oxohept-3-enedioate  (cytosol)

2. 2-hydroxyhepta-2,4-diene-1,7-dioate isomerase
   2-Hydroxyhepta-2-4-dienedioate <-> 2-Oxohept-3-ene-1,7-dioate  (cytosol)
   Genes: WP_064978028.1

3. 2-oxo-hept-3-ene-1,7-dioate hydratase, EC 4.2.1.-
   H2O + 2-Oxohept-3-ene-1,7-dioate -> 2,4-Dihydroxyhept-2-enedioate  (cytosol)